putrescine degradation III in an organism or community that the file does not name
Subsystem of filtered-Reactions.tbl (DriesClose/Validation-PaRMMoSaHN), a genome-scale metabolic model of an organism or community that the file does not name. It holds 5 reactions and 1 gene.

1. acetyl-CoA:putrescine N-acetyltransferase (rxn00855_c0), EC 2.3.1.57
   Acetyl-CoA + Putrescine → H+ + CoA + N-Acetylputrescine  (cytosol)
   Genes: MAHDIM_09100
   KEGG R01154; MetaNetX MNXR103335

2. Spermidine acetyltransferase (rxn09264_c0), EC 2.3.1.57
   Acetyl-CoA + Spermidine → H+ + CoA + N1-Acetylspermidine  (cytosol)
   Genes: MAHDIM_09100
   MetaNetX MNXR104491

3. Spermidine acetyltransferase (N8) (rxn09265_c0), EC 2.3.1.57
   Acetyl-CoA + Spermidine → H+ + CoA + N8-Acetylspermidine  (cytosol)
   Genes: MAHDIM_09100
   MetaNetX MNXR104492

4. diamine transaminase (rxn09880_c0), EC 2.3.1.57
   Acetyl-CoA + Spermine → H+ + CoA + N1-Acetylspermine  (cytosol)
   Genes: MAHDIM_09100
   MetaNetX MNXR97455

5. Spermidine acetyltransferase (spermine) (rxn09949_c0), EC 2.3.1.57
   2 Acetyl-CoA + Spermine → 2 H+ + 2 CoA + N1,N12-Diacetylspermine  (cytosol)
   Genes: MAHDIM_09100